Latilactobacillus_curvatus_ELA214062_testmultiplegenomes (TheMEMOLab/SalmonMicrobialGenomeAtlas_SMGA): Reactions with no subsystem
Organism: Latilactobacillus curvatus
6 reactions and 10 genes.

- ADP [cytosol] + 4 H+ [extracellular space] + phosphate [cytosol] <-> ATP [cytosol] + H2O [cytosol] + 3 H+ [cytosol]. ATP synthase (four protons for one ATP) (EC 3.6.3.14), encoded by Latilactobacillus_curvatus_ELA214062__testmultiplegenomes.RAST.CDS.991 or (Latilactobacillus_curvatus_ELA214062__testmultiplegenomes.RAST.CDS.986 and Latilactobacillus_curvatus_ELA214062__testmultiplegenomes.RAST.CDS.989 and Latilactobacillus_curvatus_ELA214062__testmultiplegenomes.RAST.CDS.987 and Latilactobacillus_curvatus_ELA214062__testmultiplegenomes.RAST.CDS.985 and Latilactobacillus_curvatus_ELA214062__testmultiplegenomes.RAST.CDS.988) or Latilactobacillus_curvatus_ELA214062__testmultiplegenomes.RAST.CDS.992.
- 2 Fe2+ + H+ + NAD+ <-> 2 Fe3+ + NADH in the cytosol. Fe2 NAD oxidoreductase, no gene assigned.
- 0.00280616 10-Formyltetrahydrofolate + 0.00280616 2-Demethylmenaquinone 8 + 0.00280616 5-Methyltetrahydrofolate + 0.00280616 acyl carrier protein + 0.0250106 Peptidoglycan polymer (n subunits) + 0.00280616 Adenosylcobalamin + 0.427934 L-alanine + 0.00280616 S-Adenosyl-L-methionine + 0.246697 L-arginine + 0.200831 L-asparagine + 0.200831 L-aspartate + 40.1102 ATP + 0.00280616 Biotin + 0.00280616 calcium(2+) + 0.00280616 Chloride + 0.0311453 cardiolipin (tetraoctadecanoyl, n-C18:0) + 0.00280616 CoA + 0.00280616 Co2+ + 0.0250106 core oligosaccharide lipid A + 0.0841036 CTP + 0.00280616 Cu2+ + 0.0761465 L-cysteine + 0.0185855 dATP + 0.0134585 dCTP + 0.0134585 dGTP + DNA replication + 0.0185855 dTTP + 0.00280616 FAD + 0.00280616 Fe2+ + 0.00280616 Fe3+ + 0.00280616 FMN + 0.219088 L-glutamine + 0.219088 L-glutamate + 0.50987 Glycine + 0.00280616 Reduced glutathione + 0.135407 GTP + 35.5403 H2O + 0.0792636 L-histidine + 0.241799 L-isoleucine + 0.00280616 potassium + 0.375389 L-leucine + 0.285438 L-lysine + 0.127801 L-methionine + 0.00280616 magnesium + 0.00280616 Mn2+ + 0.00280616 Menaquinone 8 + 0.00280616 NAD+ + 0.00280616 NADP+ + 0.0311453 phosphatidylethanolamine (dioctadecanoyl, n-C18:0) + 0.0311453 Phosphatidylglycerol (dioctadecanoyl, n-C18:0) + 0.154519 L-phenylalanine + 0.00280616 Protoheme + 0.184355 L-proline + Protein biosynthesis + 0.00280616 Putrescine + 0.00280616 Pyridoxal 5-phosphate + 0.00280616 Ubiquinone-8 + 0.00280616 Riboflavin + RNA transcription + 0.179456 L-serine + 0.00280616 Siroheme + 0.00280616 sulfate + 0.00280616 Spermidine + 0.00280616 5,6,7,8-Tetrahydrofolate + 0.00280616 Thiamine diphosphate + 0.211073 L-threonine + 0.0472019 L-tryptophan + 0.120677 L-tyrosine + 0.00280616 UDP-N-acetyl-alpha-D-glucosamine(2-) + 0.0250106 Undecaprenyl diphosphate + 0.0908319 UTP + 0.352233 L-valine + 0.00280616 Zinc -> 0.0250106 Peptidoglycan polymer (n-1 subunits) + 40 ADP + 0.00280616 apoprotein + Produced biomass + 0.00280616 Cobinamide + 0.00280616 5,6-Dimethylbenzimidazole + 40 H+ + 39.9972 phosphate + 0.484606 Diphosphate in the cytosol. bio1, no gene assigned.
- H+ + Menaquinone 8 + NADH -> Menaquinol 8 + NAD+ in the cytosol. NADH dehydrogenase (menaquinone-8 & 0 protons), encoded by Latilactobacillus_curvatus_ELA214062__testmultiplegenomes.RAST.CDS.1167 or Latilactobacillus_curvatus_ELA214062__testmultiplegenomes.RAST.CDS.593.
- H+ + NADH + Ubiquinone-8 -> NAD+ + Ubiquinol-8 in the cytosol. NADH dehydrogenase (ubiquinone-8 ), encoded by Latilactobacillus_curvatus_ELA214062__testmultiplegenomes.RAST.CDS.1063 or (Latilactobacillus_curvatus_ELA214062__testmultiplegenomes.RAST.CDS.593 or Latilactobacillus_curvatus_ELA214062__testmultiplegenomes.RAST.CDS.1167).
- 2-Demethylmenaquinone 8 + H+ + NADH -> 2-Demethylmenaquinol 8 + NAD+ in the cytosol. NADH dehydrogenase (demethylmenaquinone-8 & 0 protons), encoded by Latilactobacillus_curvatus_ELA214062__testmultiplegenomes.RAST.CDS.593 or Latilactobacillus_curvatus_ELA214062__testmultiplegenomes.RAST.CDS.1167.